A KEGG organism pathway
Organism: Burkholderia pseudomallei MSHR520 (Prokaryotes > Bacteria > Betaproteobacteria > Burkholderia)
Genes are placed on KEGG's reference pathway by orthology. The organism may not use every step.

Reactions
- trans,trans-Farnesyl diphosphate => Presqualene diphosphate. 2 trans,trans-Farnesyl diphosphate <=> Diphosphate + Presqualene diphosphate (R00702, EC 2.5.1.21). Catalysed by farnesyl-diphosphate farnesyltransferase: BBX_5294.
- Presqualene diphosphate => Squalene. Presqualene diphosphate + NADPH + H+ <=> Diphosphate + Squalene + NADP+ (R02872, EC 2.5.1.21). Catalysed by farnesyl-diphosphate farnesyltransferase: BBX_5294.
- Squalene <=> Diploptene (R07322, EC 5.4.99.17). Catalysed by squalene-hopene/tetraprenyl-beta-curcumene cyclase: shc (BBX_4987).
- Squalene => Diplopterol. Squalene + H2O <=> Diplopterol (R07323, EC 4.2.1.129). Catalysed by squalene-hopene/tetraprenyl-beta-curcumene cyclase: shc.

The pathway described above: Sesquiterpenoid and triterpenoid biosynthesis - Burkholderia pseudomallei MSHR520
KEGG pathway bpsd00909
Class: Metabolism > Metabolism of terpenoids and polyketides

Sesquiterpenoids (C15 terpenoids) are a group of terpenoids consisting of three isoprene units. They are derive from farnesyl diphosphate (FPP) and can be cyclized to produce various skeletal structures. Sesquiterpenoid biosynthesis begins with the loss of diphosphate from FPP under the action of sesquiterpene synthesis enzymes, generating an allylic cation that is highly susceptible to intramolecular attacks. Cyclization of the farnesyl cation may take place onto either of the remaining double bonds with the result that 6-, 10-, or 11-membered rings may be formed. Many sesquiterpenoids have been isolated from plants, fungi, marine organisms, and Streptomyces species. This map shows a few examples of acyclic and cyclic sesquiterpenoids.
